blankName (saracardoso/Metabolic_Models): Sulfur metabolism
Organism: Homo sapiens
8 reactions and 7 genes.

1. MAR03861, EC 2.6.1.1
   3-sulfinoalanine + AKG + H+ -> 3-sulfinylpyruvic acid + glutamate  (cytosol)
   Genes: GOT1
   KEGG R02619

2. MAR03851
   3-sulfinylpyruvic acid + H2O -> H+ + pyruvate + sulfite  (cytosol)
   KEGG R04861; MetaNetX MNXR109172

3. MAR03866
   3-sulfinylpyruvic acid + H2O -> H+ + pyruvate + sulfite  (mitochondria)
   KEGG R04861

4. MAR03915, EC 2.1.1.8
   SAM + THF -> 5-methyl-THF + SAH  (cytosol)
   Genes: HNMT

5. MAR04084, EC 3.1.3.7
   H2O + PAP -> AMP + Pi  (cytosol)
   Genes: BPNT2 or BPNT1
   Evidence: PMID 10224133
   KEGG R00188; MetaNetX MNXR96321

6. MAR04187, EC 3.1.3.7
   H2O + PAPS -> adenylyl sulfate + Pi  (cytosol)
   Genes: BPNT2 or BPNT1
   Evidence: PMID 10224133
   KEGG R00508; MetaNetX MNXR96322

7. MAR04701, EC 1.5.8.4
   dimethylglycine + H+ + SAH -> SAM + sarcosine  (cytosol)
   Genes: SARDH or DMGDH
   KEGG R07243; MetaNetX MNXR110928 Closed in the default model.

8. MAR04840, EC 1.1.1.50
   H2O + H2S2O3 -> 2 H+ + H2S + sulfate  (cytosol)
   Genes: AKR1C4
   KEGG R00864; MetaNetX MNXR105387

Genes: GOT1, HNMT, BPNT2, BPNT1, SARDH, DMGDH, AKR1C4